One subsystem of KBase model GCF_000731315.1, a genome-scale metabolic model of Neorhizobium galegae bv. orientalis str. HAMBI 540: 7 reactions and 14 genes.
The model file names no subsystems; reactions are grouped by the subsystem or pathway that their identifiers have in BiGG, VMH, KEGG or MetaCyc, so a group may be only a fragment of its pathway.

1. dTTP:alpha-D-glucose-1-phosphate thymidylyltransferase, EC 2.7.7.24
   Glucose-1-phosphate + TTP ⇌ PPi + dTDPglucose  (cytosol)
   Genes: rfbA [RG540_RS14470] and rfbA [RG540_RS12005]

2. dTDPglucose 4,6-hydro-lyase, EC 4.2.1.46
   dTDPglucose → H2O + dTDP-4-oxo-6-deoxy-D-glucose  (cytosol)
   Genes: rfbB [RG540_RS14460] and rfbB [RG540_RS11995]

3. dTDP-4-dehydro-6-deoxy-D-glucose 3,5-epimerase, EC 5.1.3.13
   dTDP-4-oxo-6-deoxy-D-glucose ⇌ dTDP-4-oxo-L-rhamnose  (cytosol)
   Genes: rfbC [RG540_RS11990] and rfbC [RG540_RS14455] and RG540_RS25250 and RG540_RS00910

4. dTDP-6-deoxy-L-mannose:NADP+ 4-oxidoreductase, EC 1.1.1.133
   NADP + dTDP-rhamnose ⇌ NADPH + H+ + dTDP-4-oxo-L-rhamnose  (cytosol)
   Genes: rfbD [RG540_RS14465] and rfbD [RG540_RS12000]

5. 1D-myo-Inositol 3-phosphate phosphohydrolase, EC 3.1.3.25
   H2O + Inositol 3-phosphate → Phosphate + L-Inositol  (cytosol)
   Genes: RG540_RS30540 and RG540_RS15010 and RG540_RS22650

6. myo-Inositol:NAD+ 2-oxidoreductase, EC 1.1.1.18
   NAD + L-Inositol ⇌ NADH + H+ + 2-Inosose  (cytosol)
   Genes: RG540_RS14520 and RG540_RS30880 and RG540_RS30595 and iolG [RG540_RS29690] and iolG [RG540_RS14525]

7. ATP:D-glucose 6-phosphotransferase, EC 2.7.1.1, 2.7.1.2
   ATP + D-Glucose ⇌ ADP + H+ + D-glucose-6-phosphate  (cytosol)
   Genes: RG540_RS21490

Genes: rfbC, RG540_RS25250, RG540_RS00910, rfbB, RG540_RS14520, RG540_RS30880, RG540_RS30595, iolG, rfbA, RG540_RS30540, RG540_RS15010, RG540_RS22650, RG540_RS21490, rfbD

Subsystem: Streptomycin biosynthesis